filtered-Reactions.tbl (DriesClose/Validation-PaRMMoSaHN): inosine 5'-phosphate degradation
Organism: an organism or community that the file does not name
28 reactions and 7 genes.

reaction | equation | compartment | EC | gene rule | PMID
Adenosine 5'-monophosphate phosphohydrolase | H2O + AMP => Phosphate + Adenosine | cytosol | 3.1.3.5 | EGBHEG_18525 | -
Adenosine:phosphate alpha-D-ribosyltransferase | Phosphate + Adenosine <=> Adenine + Ribose 1-phosphate | cytosol | 2.4.2.1 | EGBHEG_10585 or EGBHEG_10700 or EGBHEG_16100 | -
Deoxyadenosine:orthophosphate ribosyltransferase | Phosphate + Deoxyadenosine <=> Adenine + deoxyribose-1-phosphate | cytosol | 2.4.2.1 | EGBHEG_10585 or EGBHEG_10700 or EGBHEG_16100 | -
Deoxyguanosine:orthophosphate ribosyltransferase | Phosphate + Deoxyguanosine <=> Guanine + deoxyribose-1-phosphate | cytosol | 2.4.2.1 | EGBHEG_10585 or EGBHEG_10700 or EGBHEG_16100 | -
guanosine:phosphate alpha-D-ribosyltransferase | Phosphate + Guanosine <=> Ribose 1-phosphate + Guanine | cytosol | 2.4.2.1 | EGBHEG_10585 or EGBHEG_10700 or EGBHEG_16100 | -
inosine:phosphate alpha-D-ribosyltransferase | Phosphate + Inosine <=> Ribose 1-phosphate + HYXN | cytosol | 2.4.2.1 | EGBHEG_10585 or EGBHEG_10700 or EGBHEG_16100 | -
hypoxanthine:NAD+ oxidoreductase | H2O + NAD + HYXN <=> H+ + NADH + XAN | cytosol | 1.17.1.4, 1.1.1.204 | EGBHEG_01185 or EGBHEG_01200 or EGBHEG_25115 | -
xanthine:NAD+ oxidoreductase | H2O + NAD + XAN <=> H+ + NADH + Urate | cytosol | 1.17.1.4, 1.1.1.204 | EGBHEG_01185 or EGBHEG_01200 or EGBHEG_25115 | -
Deoxyinosine:orthophosphate ribosyltransferase | Phosphate + Deoxyinosine <=> HYXN + deoxyribose-1-phosphate | cytosol | 2.4.2.1 | EGBHEG_10585 or EGBHEG_10700 or EGBHEG_16100 | -
deoxyuridine:orthophosphate 2-deoxy-D-ribosyltransferase | Phosphate + Deoxyuridine <=> Uracil + deoxyribose-1-phosphate | cytosol | 2.4.2.1 | EGBHEG_10585 or EGBHEG_10700 or EGBHEG_16100 | -
purine-nucleoside:phosphate ribosyltransferase | Phosphate + Nebularine <=> Ribose 1-phosphate + Purine | cytosol | 2.4.2.1 | EGBHEG_10585 or EGBHEG_10700 or EGBHEG_16100 | -
Cytidine-5'-monophosphate phosphohydrolase | H2O + CMP => Phosphate + Cytidine | cytosol | 3.1.3.5 | EGBHEG_18525 | -
Uridine 5'-monophosphate phosphohydrolase | H2O + UMP => Phosphate + Uridine | cytosol | 3.1.3.5 | EGBHEG_18525 | -
Inosine 5'-monophosphate phosphohydrolase | H2O + IMP => Phosphate + Inosine | cytosol | 3.1.3.5 | EGBHEG_18525 | -
Guanosine 5'-monophosphate phosphohydrolase | H2O + GMP => Phosphate + Guanosine | cytosol | 3.1.3.5 | EGBHEG_18525 | -
Thymidylate 5'-phosphohydrolase | H2O + dTMP => Phosphate + Thymidine | cytosol | 3.1.3.5 | EGBHEG_18525 | -
2'-Deoxycytidine 5'-monophosphate phosphohydrolase | H2O + dCMP => Phosphate + Deoxycytidine | cytosol | 3.1.3.5 | EGBHEG_18525 | -
2'-Deoxyguanosine 5'-monophosphate phosphohydrolase | H2O + dGMP => Phosphate + Deoxyguanosine | cytosol | 3.1.3.5 | EGBHEG_18525 | -
2'-Deoxyadenosine 5'-monophosphate phosphohydrolase | H2O + dAMP => Phosphate + Deoxyadenosine | cytosol | 3.1.3.5 | EGBHEG_18525 | -
2'-Deoxyuridine 5'-monophosphate phosphohydrolase | H2O + dUMP => Phosphate + Deoxyuridine | cytosol | 3.1.3.5 | EGBHEG_18525 | -
Nicotinamide ribonucleotide phosphohydrolase | H2O + Nicotinamide ribonucleotide => Phosphate + N-Ribosylnicotinamide | cytosol | 3.1.3.5 | EGBHEG_18525 | -
N-Ribosylnicotinamide:orthophosphate ribosyltransferase | Phosphate + N-Ribosylnicotinamide => H+ + Ribose 1-phosphate + Nicotinamide | cytosol | 2.4.2.1 | EGBHEG_10585 or EGBHEG_10700 or EGBHEG_16100 | -
Xanthosine 5'-phosphate phosphohydrolase | H2O + XMP => Phosphate + Xanthosine | cytosol | 3.1.3.5 | EGBHEG_18525 | -
Xanthosine:orthophosphate ribosyltransferase | Phosphate + Xanthosine => Ribose 1-phosphate + XAN | cytosol | 2.4.2.1 | EGBHEG_10585 or EGBHEG_10700 or EGBHEG_16100 | -
Nicotinate D-ribonucleotide phosphohydrolase | H2O + Nicotinate ribonucleotide => Phosphate + Nicotinate D-ribonucleoside | cytosol | 3.1.3.5 | EGBHEG_18525 | -
Nicotinate D-ribonucleoside:orthophosphate ribosyltransferase | Phosphate + Nicotinate D-ribonucleoside => H+ + Ribose 1-phosphate + Niacin | cytosol | 2.4.2.1 | EGBHEG_10585 or EGBHEG_10700 or EGBHEG_16100 | -
5'-ribonucleotide phosphohydrolase | H2O + 5'-Ribonucleotide => Phosphate + H+ + Ribonucleoside | cytosol | 3.1.3.5 | EGBHEG_18525 | -
5'-nucleotidase (dIMP) | H2O + dIMP => Phosphate + Deoxyinosine | cytosol | 3.1.3.5 | EGBHEG_18525 | -

Genes: EGBHEG_18525, EGBHEG_10585, EGBHEG_10700, EGBHEG_16100, EGBHEG_01185, EGBHEG_01200, EGBHEG_25115